valproate beta-oxidation in an organism or community that the file does not name
Subsystem of filtered-Reactions.tbl (DriesClose/Validation-PaRMMoSaHN), a genome-scale metabolic model of an organism or community that the file does not name. It holds 24 reactions and 8 genes.

reaction | equation | compartment | EC | gene rule | PMID
rxn00598_c0: Succinyl-CoA:acetyl-CoA C-acyltransferase | CoA + 3-Oxoadipyl-CoA => Acetyl-CoA + Succinyl-CoA | cytosol | 2.3.1.9, 2.3.1.16 | NOEMGP_10645 or NOEMGP_14215 or NOEMGP_15040 | -
rxn00676_c0: acetyl-CoA:propanoyl-CoA 2-C-acetyltransferase | Acetyl-CoA + Propionyl-CoA <=> CoA + 2-Methylacetoacetyl-CoA | cytosol | 2.3.1.9, 2.3.1.16 | NOEMGP_10645 or NOEMGP_14215 or NOEMGP_15040 | -
rxn00874_c0: butanoyl-CoA:acetyl-CoA C-butanoyltransferase | Acetyl-CoA + Butyryl-CoA <=> CoA + 3-Oxohexanoyl-CoA | cytosol | 2.3.1.9, 2.3.1.16 | NOEMGP_10645 or NOEMGP_14215 or NOEMGP_15040 | -
rxn02680_c0: Octanoyl-CoA:acetyl-CoA C-acyltransferase | Acetyl-CoA + Octanoyl-CoA <=> CoA + 3-Oxodecanoyl-CoA | cytosol | 2.3.1.9, 2.3.1.16 | NOEMGP_10645 or NOEMGP_14215 or NOEMGP_15040 | -
rxn02804_c0: myristoyl-CoA:acetylCoA C-myristoyltransferase | Acetyl-CoA + Myristoyl-CoA <=> CoA + 3-Oxopalmitoyl-CoA | cytosol | 2.3.1.9, 2.3.1.16 | NOEMGP_10645 or NOEMGP_14215 or NOEMGP_15040 | -
rxn03243_c0: Decanoyl-CoA:acetyl-CoA C-acyltransferase | Acetyl-CoA + Decanoyl-CoA <=> CoA + 3-Oxododecanoyl-CoA | cytosol | 2.3.1.9, 2.3.1.16 | NOEMGP_10645 or NOEMGP_14215 or NOEMGP_15040 | -
rxn03248_c0: Hexanoyl-CoA:acetyl-CoA C-acyltransferase | Acetyl-CoA + Hexanoyl-CoA <=> CoA + 3-Oxooctanoyl-CoA | cytosol | 2.3.1.9, 2.3.1.16 | NOEMGP_10645 or NOEMGP_14215 or NOEMGP_15040 | -
rxn03796_c0: rxn03796 | CoA + Benzoyl acetyl-CoA <=> H+ + Acetyl-CoA + Benzoyl-CoA | cytosol | 2.3.1.9, 2.3.1.16 | NOEMGP_10645 or NOEMGP_14215 or NOEMGP_15040 | -
rxn05831_c0: Acyl-CoA:acetyl-CoA C-acyltransferase | Acetyl-CoA + Acyl-CoA <=> CoA + 3-Oxoacyl-CoA | cytosol | 2.3.1.9, 2.3.1.16 | NOEMGP_10645 or NOEMGP_14215 or NOEMGP_15040 | -
rxn06510_c0: Lauroyl-CoA:acetyl-CoA C-acyltransferase | Acetyl-CoA + Lauroyl-CoA <=> CoA + 3-Oxotetradecanoyl-CoA | cytosol | 2.3.1.9, 2.3.1.16 | NOEMGP_10645 or NOEMGP_14215 or NOEMGP_15040 | -
rxn07681_c0: rxn07681 | Acetyl-CoA + OPC6-CoA <=> CoA + 3-Oxo-OPC8-CoA | cytosol | 2.3.1.9, 2.3.1.16 | NOEMGP_10645 or NOEMGP_14215 or NOEMGP_15040 | -
rxn07685_c0: rxn07685 | Acetyl-CoA + OPC4-CoA <=> CoA + 3-Oxo-OPC6-CoA | cytosol | 2.3.1.9, 2.3.1.16 | NOEMGP_10645 or NOEMGP_14215 or NOEMGP_15040 | -
rxn07689_c0: rxn07689 | Acetyl-CoA + (+)-7-Isojasmonic acid CoA <=> CoA + 3-Oxo-OPC4-CoA | cytosol | 2.3.1.9, 2.3.1.16 | NOEMGP_10645 or NOEMGP_14215 or NOEMGP_15040 | -
rxn07727_c0: rxn07727 | Acetyl-CoA + (4Z,7Z,10Z,13Z,16Z,19Z)-Docosahexaenoyl-CoA <=> CoA + (6Z,9Z,12Z,15Z,18Z,21Z)-3-Oxotetracosahexa-6,9,12,15,18,21-enoyl-CoA | cytosol | 2.3.1.9, 2.3.1.16 | NOEMGP_10645 or NOEMGP_14215 or NOEMGP_15040 | -
rxn07743_c0: rxn07743 | Acetyl-CoA + (4Z,7Z,10Z,13Z,16Z)-Docosapentaenoyl-CoA <=> CoA + (6Z,9Z,12Z,15Z,18Z)-3-Oxotetracosapenta-6,9,12,15,18-enoyl-CoA | cytosol | 2.3.1.9, 2.3.1.16 | NOEMGP_10645 or NOEMGP_14215 or NOEMGP_15040 | -
rxn07880_c0: 7-methyl-3-oxo-6-octenoyl-CoA:acetyl-CoA C-acyltransferase | CoA + 7-Methyl-3-oxo-6-octenoyl-CoA <=> Acetyl-CoA + 5-Methylhex-4-enoyl-CoA | cytosol | 2.3.1.9, 2.3.1.16 | NOEMGP_10645 or NOEMGP_14215 or NOEMGP_15040 | -
rxn07884_c0: 3-methylcrotonyl-CoA:acetyl-CoA C-acyltransferase | CoA + 5-Methyl-3-oxo-4-hexenoyl-CoA <=> H+ + Acetyl-CoA + Dimethylacryloyl-CoA | cytosol | 2.3.1.9, 2.3.1.16 | NOEMGP_10645 or NOEMGP_14215 or NOEMGP_15040 | -
rxn00872_c0: Butanoyl-CoA:oxygen 2-oxidoreductase | Crotonyl-CoA + FADH2 => H+ + Butyryl-CoA + FAD | cytosol | 1.3.8.1 | NOEMGP_08315 or NOEMGP_09935 or NOEMGP_10630 or NOEMGP_10690 or NOEMGP_13935 | -
rxn01923_c0: 2-Methylpropanoyl-CoA:oxygen 2,3-oxidoreductase | O2 + 2 Isobutyryl-CoA => 2 H2O + 2 Methacrylyl-CoA | cytosol | 1.3.8.1 | NOEMGP_08315 or NOEMGP_09935 or NOEMGP_10630 or NOEMGP_10690 or NOEMGP_13935 | -
rxn03251_c0: Hexanoyl-CoA:(acceptor) 2,3-oxidoreductase | H+ + FAD + Hexanoyl-CoA <=> FADH2 + (2E)-Hexenoyl-CoA | cytosol | 1.3.8.1 | NOEMGP_08315 or NOEMGP_09935 or NOEMGP_10630 or NOEMGP_10690 or NOEMGP_13935 | -
rxn03288_c0: acetyl-CoA C-acyltransferase, putative / 3-ketoacyl-CoA thiolase, putative | CoA + 3alpha,7alpha-Dihydroxy-5beta-24-oxocholestanoyl-CoA => Propionyl-CoA + Chenodeoxyglycocholoyl-CoA | cytosol | 2.3.1.9, 2.3.1.16 | NOEMGP_10645 or NOEMGP_14215 or NOEMGP_15040 | -
rxn08767_c0: 3-ketoacyl-CoA thiolase | CoA + 3-Oxostearoyl-CoA => H+ + Acetyl-CoA + Palmitoyl-CoA | cytosol | 2.3.1.9, 2.3.1.16 | NOEMGP_10645 or NOEMGP_14215 or NOEMGP_15040 | -
rxn02267_c0: 2-methyl-branched-chain-acyl-CoA:NAD+ 2-oxidoreductase | H+ + NADH + Tiglyl-CoA => NAD + 2-Methylbutyryl-CoA | cytosol | 1.3.8.5, 1.3.1.52 | NOEMGP_08315 or NOEMGP_09935 or NOEMGP_10630 | -
rxn02268_c0: (S)-2-methylbutanoyl-CoA:oxygen 2,3-oxidoreductase | O2 + 2 2-Methylbutyryl-CoA => 2 H2O + 2 Tiglyl-CoA | cytosol | 1.3.8.1 | NOEMGP_08315 or NOEMGP_09935 or NOEMGP_10630 or NOEMGP_10690 or NOEMGP_13935 | -

Genes: NOEMGP_10645, NOEMGP_14215, NOEMGP_15040, NOEMGP_08315, NOEMGP_09935, NOEMGP_10630, NOEMGP_10690, NOEMGP_13935